Amino sugar and nucleotide sugar metabolism in Legionella pneumophila
Subsystem of 446.995 (emmamglass/PATHGENN), a genome-scale metabolic model of Legionella pneumophila. It holds 19 reactions and 21 genes.
The model file names no subsystems; reactions are grouped by the subsystem or pathway that their identifiers have in BiGG, VMH, KEGG or MetaCyc, so a group may be only a fragment of its pathway.
Gene identifiers with a prefix, such as msd:MYSTI_07516, appear to be sequence matches in KEGG and can belong to other species.

- CDP-4-dehydro-3,6-dideoxy-D-glucose + H2O + NAD <-> CDP-4-dehydro-6-deoxy-D-glucose + NADH + H+ in the cytosol. CDP-4-dehydro-3,6-dideoxy-D-glucose:NAD+ 3-oxydoreductase (EC 1.17.1.1), encoded by msd:MYSTI_07516 or yma:DA391_20625 or lpf:lpl2861.
- H2O + NADP + CDP-4-dehydro-3,6-dideoxy-D-glucose <-> NADPH + H+ + CDP-4-dehydro-6-deoxy-D-glucose in the cytosol. CDP-4-dehydro-3,6-dideoxy-D-glucose:NADP+ 3-oxydoreductase (EC 1.17.1.1), encoded by msd:MYSTI_07516 or yma:DA391_20625 or lpf:lpl2861.
- D-Glucosamine phosphate <-> D-Glucosamine1-phosphate in the cytosol. Phosphoglucosamine Mutase (EC 5.4.2.10), encoded by lpn:lpg2794.
- Acetyl-CoA + D-Glucosamine1-phosphate -> CoA + H+ + N-Acetyl-D-glucosamine1-phosphate in the cytosol. Glucosamine-1-Phosphate N-Acetyltransferase (EC 2.3.1.157), encoded by lpn:lpg2875.
- N-Acetyl-D-glucosamine1-phosphate + UTP <-> PPi + UDP-N-acetylglucosamine in the cytosol. Udp-N-Acetylglucosamine Diphosphorylase (EC 2.7.7.23), encoded by lpn:lpg2875.
- UDP-N-acetylglucosamine + Phosphoenolpyruvate -> UDP-N-acetylglucosamine enolpyruvate + Phosphate in the cytosol. Phosphoenolpyruvate:Udp-N-Acetyl-D-Glucosamine 1-Carboxyvinyl-Transferase (EC 2.5.1.7), encoded by lpf:lpl0878 or lpc:LPC_2726.
- NADP + UDP-MurNAc <-> NADPH + H+ + UDP-N-acetylglucosamine enolpyruvate in the cytosol. UDP-N-acetylmuramate:NADP+ oxidoreductase (EC 1.1.1.158, 1.3.1.98), encoded by lpf:lpl2536.
- UDP-MurNAc + NAD <-> NADH + H+ + UDP-N-acetylglucosamine enolpyruvate in the cytosol. UDP-N-acetylmuramate:NADP+ oxidoreductase (EC 1.1.1.158, 1.3.1.98), encoded by lpf:lpl2536.
- UDP-N-acetylglucosamine <-> UDP-N-acetyl-D-mannosamine in the cytosol. UDP-N-acetyl-D-glucosamine 2-epimerase (EC 5.1.3.14), encoded by lpil:LIP_2377.
- UDP-N-acetylglucosamine -> UDP-2-acetamido-2,6-dideoxy-beta-L-arabino-4-hexulose + H2O in the cytosol. Udp-N-Acetylglucosamine Hydro-Lyase (Inverting; Udp-2-Acetamido-2,6-Dideoxy-Beta-L-Arabino-Hexos-4-Ulose-Forming) (EC 4.2.1.115), encoded by hmu:Hmuk_1471.
- Chitobiose + H2O <-> 2 N-Acetyl-beta-D-glucosamine in the cytosol. chitobiose N-acetylglucosaminohydrolase (EC 3.2.1.52), encoded by pth:PTH_2281 or lpm:LP6_0874 or lpf:lpl1199.
- UDP-2-acetamido-4-amino-2,4,6-trideoxy-beta-L-altrose + Acetyl-CoA -> UDP-2,4-bis(acetamido)-2,4,6-trideoxy-beta-L-altropyranose + CoA + H+ in the cytosol. acetyl-CoA:UDP-4-amino-4,6-dideoxy-N-acetyl-beta-L-altrosamine 4-N-acetyltransferase (EC 2.3.1.-, 2.3.1.202), encoded by camy:CSUIS_1216.
- N-Acetyl-D-mannosamine + H2O + Phosphoenolpyruvate -> 5-acetamido-3,5-dideoxy-D-glycero-beta-D-galacto-non-2-ulopyranosonate + Phosphate in the cytosol. phosphoenolpyruvate:N-acetyl-D-mannosamine C-(1-carboxyvinyl)transferase (phosphate-hydrolysing, 2-carboxy-2-oxoethyl-forming) (EC 2.5.1.56), encoded by ssut:TL13_1188.
- UDP-L-Ara4FN + H+ + Undecaprenylphosphate <-> Undecaprenyl phosphate alpha-L-Ara4FN + UDP in the cytosol. Udp-4-Deoxy-4-Formamido-L-Arabinose:Undecaprenyl-Phosphate 4-Deoxy-4-Formamido-L-Arabinosyltransferase (EC 2.4.2.-, 2.7.8.30), encoded by mfun:GXM21_11515.
- N-Acetyl-D-glucosamine 6-phosphate <-> N-Acetylmannosamine 6-phosphate in the cytosol. N-Acetyl-D-glucosamine 6-phosphate 2-epimerase (EC 5.1.3.9), encoded by lbo:LBWT_22030 or len:LEP3755_23670.
- N-Acetylmannosamine 6-phosphate + H2O + Phosphoenolpyruvate -> N-Acetylneuraminate 9-phosphate + Phosphate in the cytosol. Phosphoenolpyruvate:N-Acetyl-D-Mannosamine-6-Phosphate C-(1-Carboxyvinyl)Transferase (Phosphate-Hydrolysing, 2-Carboxy-2-Oxoethyl-Forming) (EC 2.5.1.56, 2.5.1.57), encoded by ssut:TL13_1188.
- 2,4-Bis(acetamido)-2,4,6-trideoxy-beta-L-altropyranose + H2O + Phosphoenolpyruvate -> 5,7-Bis(acetylamino)-3,5,7,9-tetradeoxy-L-glycero-alpha-L-manno-2-nonulopyranosonic acid + Phosphate in the cytosol. phosphoenolpyruvate:2,4-bis(acetylamino)-2,4,6-trideoxy-beta-L-altropyranose transferase (phosphate-hydrolysing, 2,7-acetylamino-transfering, 2-carboxy-2-oxoethyl-forming) (EC 2.5.1.97), encoded by cste:H3L98_05395.
- 5,7-Bis(acetylamino)-3,5,7,9-tetradeoxy-L-glycero-alpha-L-manno-2-nonulopyranosonic acid + CTP -> CMP-5,7-diacetamido-3,5,7,9-tetradeoxy-L-glycero-alpha-L-manno-non-2-ulopyranosonate + PPi + H+ in the cytosol. CTP:pseudaminate cytidylyltransferase (EC 2.7.7.81), encoded by bhl:Bache_1940.
- UDP-L-Ara4O + L-Glutamate <-> UDP-L-Ara4N + 2-Oxoglutarate in the cytosol. rxn07474 (EC 2.6.1.87, 2.6.1.92), encoded by ccel:CCDG5_0718.